Lactose and Galactose Uptake and Utilization in Flavobacterium johnsoniae UW101
Subsystem of Flavobacterium_johnsonia_johnsoniae_UW101_SEED_model (yw595/SEED), a genome-scale metabolic model of Flavobacterium johnsoniae UW101. It holds 4 reactions and 15 genes.

1. Lactose galactohydrolase, EC 3.2.1.23
   H2O + LACT <=> D-Glucose + Galactose  (cytosol)
   Genes: (peg.2017) or (peg.2031) or (peg.3090) or (peg.3097) or (peg.3354) or (peg.4044 and peg.4045) or (peg.4072) or (peg.4167) or (peg.4195) or (peg.775)

2. alpha-D-Glucose 1-epimerase, EC 5.1.3.3
   D-Glucose <=> beta-D-Glucose  (cytosol)
   Genes: (peg.1117) or (peg.2019)

3. ATP:D-galactose 1-phosphotransferase, EC 2.7.1.6
   ATP + Galactose <=> ADP + D-Galactose 1-phosphate  (cytosol)
   Genes: peg.1109

4. UTP:alpha-D-hexose-1-phosphate uridylyltransferase, EC 2.7.7.10
   UTP + D-Galactose 1-phosphate <=> PPi + UDP-galactose  (cytosol)
   Genes: peg.1108